One subsystem of Bacillus_thermoamylovorans (opencobra/cobratoolbox), a genome-scale metabolic model of Caldibacillus thermoamylovorans: 14 reactions and 21 genes.

- 4 H+ [extracellular space] + ADP [cytosol] + phosphate [cytosol] => H2O [cytosol] + 3 H+ [cytosol] + ATP [cytosol]. ATP synthase (four protons for one ATP), encoded by unknown gene and g.239847.CDS.3415 and g.239847.CDS.3546 and unknown genes and g.239847.CDS.3132 and g.239847.CDS.3644 and g.239847.CDS.3673 and unknown gene.
- 2 H+ [cytosol] + 0.5 O2 [cytosol] + Ubiquinol-8 [cytosol] => H2O [cytosol] + 2 H+ [extracellular space] + Ubiquinone-8 [cytosol]. cytochrome oxidase bd (ubiquinol-8: 2 protons), encoded by ((g.239847.CDS.1202 or g.239847.CDS.1419) and (g.239847.CDS.1605 or g.239847.CDS.1335)) or unknown genes and g.239847.CDS.2954) or unknown genes and g.239847.CDS.1449 and unknown genes and (g.239847.CDS.1881 or g.239847.CDS.1098)).
- 4 H+ [cytosol] + 0.5 O2 [cytosol] + Menaquinol 7 [cytosol] => H2O [cytosol] + 4 H+ [extracellular space] + Menaquinone 7 [cytosol]. menauinol oxidase (7:2 protons), encoded by g.239847.CDS.204 and g.239847.CDS.578 and g.239847.CDS.70 and g.239847.CDS.298.
- O2 + Reduced FMN + Isethionic acid => H2O + H+ + Sulfite + glycolaldehyde + FMN in the cytosol. FMNH2-dependent monooxygenase (EC 1.14.14.5), encoded by g.239847.CDS.1787.
- O2 + Reduced FMN + methanesulfonate => H2O + H+ + formaldehyde + Sulfite + FMN in the cytosol. FMNH2-dependent monooxygenase (methanesulfonate) (EC 1.14.14.34, 1.14.14.5, 1.14.14.), encoded by g.239847.CDS.1787.
- O2 + ethanesulfonate + Reduced FMN => H2O + H+ + acetaldehyde + Sulfite + FMN in the cytosol. FMNH2-dependent monooxygenase (ethanesulfonate), encoded by g.239847.CDS.1787.
- O2 + butanesulfonate + Reduced FMN => H2O + H+ + Sulfite + Butanal + FMN in the cytosol. FMNH2-dependent monooxygenase (butanesulfonate) (EC 1.14.14.5), encoded by g.239847.CDS.1787.
- O2 + Reduced FMN + hexanesulfonate => H2O + H+ + Sulfite + FMN + hexanal in the cytosol. FMN-dependent monooxygenase (hexanesulfonate), encoded by g.239847.CDS.1787.
- O2 + Reduced FMN + sulfoacetate => H2O + H+ + Sulfite + FMN + glyoxylate in the cytosol. FMNH2-dependent monooxygenase (sulfoacetate), encoded by g.239847.CDS.1787.
- 2 H+ [cytosol] + Ubiquinone-8 [cytosol] + Hydrogen [cytosol] => 2 H+ [extracellular space] + Ubiquinol-8 [cytosol]. hydrogenase (ubiquinone-8: 2 protons), encoded by unknown genes and (g.239847.CDS.1605 or g.239847.CDS.1335) and unknown genes.
- H+ + NADH + Ubiquinone-8 => NAD+ + Ubiquinol-8 in the cytosol. NADH dehydrogenase (ubiquinone-8 ), encoded by (g.239847.CDS.1161 or g.239847.CDS.2894) or g.239847.CDS.406.
- H+ + 2-Demethylmenaquinone 8 + NADH => NAD+ + 2-Demethylmenaquinol 8 in the cytosol. NADH dehydrogenase (demethylmenaquinone-8 & 0 protons), encoded by (g.239847.CDS.1161 or g.239847.CDS.2894) or g.239847.CDS.406.
- 2 H+ [cytosol] + 0.5 O2 [cytosol] + Menaquinol 8 [cytosol] => H2O [cytosol] + 2 H+ [extracellular space] + Menaquinone 8 [cytosol]. cytochrome oxidase bd (menaquinol-8: 2 protons), encoded by (g.239847.CDS.1335 or g.239847.CDS.1605) or (g.239847.CDS.1202 or g.239847.CDS.1419) or g.239847.CDS.2954.
- H+ + NADH + Menaquinone 8 => NAD+ + Menaquinol 8 in the cytosol. NADH dehydrogenase (menaquinone-8 & 0 protons), encoded by (g.239847.CDS.2894 or g.239847.CDS.1161) or g.239847.CDS.406.

Genes: g.239847.CDS.3415, g.239847.CDS.3546, g.239847.CDS.3132, g.239847.CDS.3644, g.239847.CDS.3673, g.239847.CDS.1202, g.239847.CDS.1419, g.239847.CDS.1605, g.239847.CDS.1335, g.239847.CDS.2954, g.239847.CDS.1449, g.239847.CDS.1881, g.239847.CDS.1098, g.239847.CDS.204, g.239847.CDS.578, g.239847.CDS.70, g.239847.CDS.298, g.239847.CDS.1787, g.239847.CDS.2894, g.239847.CDS.1161, g.239847.CDS.406

Subsystem: Energy metabolism